Pentose and glucuronate interconversions in Lactobacillus paracasei subsp paracasei Lpp74
Subsystem of AGORA2 Lactobacillus paracasei subsp paracasei Lpp74, a genome-scale metabolic model of Lactobacillus paracasei subsp paracasei Lpp74, version 2.01. It holds 18 reactions and 30 genes.
Reactions are grouped by the subsystem they have in other AGORA2 strains.

reaction | equation | compartment | EC | gene rule | PMID
A5PISO: arabinose-5-phosphate isomerase | D-ribulose 5-phosphate(2-) <=> D-Arabinose 5-phosphate | cytoplasm | 5.3.1.13 | LPP74_RS13075 or LPP74_RS11930 | -
ABNTHL: D-Arabinonate hydro-lyase | D-Arabinonate <=> 2-Dehydro-3-deoxy-D-xylonate + H2O | cytoplasm | - | WP_003577794.1 | -
ABTOXy: L-arabinitol:NADP oxidoreductase | L-arabinitol + NADP+ <=> L-arabinose + H+ + NADPH | cytoplasm | 1.1.1.21 | LPP74_RS12310 | -
ARAI: L-arabinose isomerase | L-arabinose <=> L-Ribulose | cytoplasm | 5.3.1.4 | LPP74_RS11605 or WP_012490883.1 | -
DDGLK: 2-dehydro-3-deoxygluconokinase | 2-Dehydro-3-deoxy-D-gluconate + ATP => 2-Dehydro-3-deoxy-D-gluconate 6-phosphate + ADP + H+ | cytoplasm | 2.7.1.178, 2.7.1.45 | WP_003589171.1 or WP_003589153.1 or LPP74_RS13100 or WP_003581275.1 or LPP74_RS11750 or LPP74_RS14180 | -
DGC3D2: 2-deoxy-D-gluconate 3-dehydrogenase | 2-Dehydro-3-deoxy-D-gluconate + NAD+ <=> 2,5-Diketo-3-deoxy-D-gluconate + H+ + NADH | cytoplasm | - | WP_003577468.1 or LPP74_RS11925 or WP_003563502.1 | -
DOGDH: 2-deoxy-D-gluconate 3-dehydrogenase | 2-Deoxy-D-gluconate + NAD+ <=> 3-Dehydro-2-deoxy-D-gluconate + H+ + NADH | cytoplasm | - | WP_003563502.1 or WP_003577468.1 or LPP74_RS11925 | -
DRIBI: D ribose aldose ketose isomerase | D-ribose <=> D-ribulose | cytoplasm | - | WP_003577288.1 or LPP74_RS06595 | -
GLCNOR: D-Gluconate:NAD+ 5-oxidoreductase | D-gluconate + NAD+ <=> 5-Dehydro-D-gluconate + H+ + NADH | cytoplasm | - | WP_016364954.1 | -
GLRNTPT: ATP:D-galacturonate 1-phosphotransferase | ATP + D-Galacturonate <=> ADP + D-Galacturonate 1-phosphate | cytoplasm | - | WP_003575382.1 | -
GUI1: glucuronate isomerase (D-glucuronate) | D-glucuronate <=> D-Fructuronate | cytoplasm | 5.3.1.12 | WP_003584409.1 | -
GUI2: glucuronate isomerase (D-galacturonate) | D-Galacturonate <=> D-Tagaturonate | cytoplasm | 5.3.1.12 | WP_003584409.1 | -
RB5PE: L-ribulose-5-phosphate 3-epimerase | L-Ribulose 5-phosphate <=> L-Xylulose 5-phosphate | cytoplasm | - | 1256199.3.2998_38.peg | -
RBP4E: L-ribulose-phosphate 4-epimerase | L-Ribulose 5-phosphate <=> D-xylulose 5-phosphate(2-) | cytoplasm | 5.1.3.4 | LPP74_RS13190 or WP_003581393.1 or LPP74_RS13235 or WP_003589233.1 | -
RMPA2: Rhamnulose-1-phosphate aldolase (xylulose-1-phosphate) | L-Xylulose 1-phosphate => Dihydroxyacetone phosphate + glycolaldehyde | cytoplasm | 4.1.2.19 | LPP74_RS13260 or LPP74_RS12565 | -
UCPGPT: UDP galactose:undecaprenyl-phosphate galactose phosphotransferase | Undecaprenyl phosphate + UDP-D-galactose(2-) <=> alpha-D-Galactosyl-diphosphoundecaprenol + UMP | cytoplasm | - | LPP74_RS00075 | -
UDPGDr: UDPglucoseNAD+ oxidoreductase | H2O + 2 NAD+ + UDPglucose <=> 3 H+ + 2 NADH + UDP-D-glucuronate | cytoplasm | 1.1.1.22 | - | -
XYLI1: xylose isomerase | aldehydo-D-xylose <=> D-xylulose | cytoplasm | 5.3.1.5 | WP_003566494.1 or LPP74_RS10775 | -

Genes: LPP74_RS13075, LPP74_RS11930, WP_003577794.1, LPP74_RS12310, LPP74_RS11605, WP_012490883.1, WP_003589171.1, WP_003589153.1, LPP74_RS13100, WP_003581275.1, LPP74_RS11750, LPP74_RS14180, WP_003577468.1, LPP74_RS11925, WP_003563502.1, WP_003577288.1, LPP74_RS06595, WP_016364954.1, WP_003575382.1, WP_003584409.1, 1256199.3.2998_38.peg, LPP74_RS13190, WP_003581393.1, LPP74_RS13235, WP_003589233.1, LPP74_RS13260, LPP74_RS12565, LPP74_RS00075, WP_003566494.1, LPP74_RS10775